Diterpenoid biosynthesis in an organism or community that the file does not name
Subsystem of Model Exported from COBRA Toolbox (emilpaulitz/PCM), a genome-scale metabolic model of an organism or community that the file does not name. It holds 6 reactions and 2 genes.

- 3 H+, proton + Geranylgeranyl_diphosphate + 28.708 prot_Q38802 => ent-Copalyl diphosphate in the chloroplast. ent-copalyl-diphosphate lyase (EC 5.5.1.13), encoded by At4g02780. Rhea 14841, 14842; KEGG R02068; MetaNetX MNXR107295. Imported from aragem model, gpr from Uniprot
- ent-Copalyl diphosphate + 1140.23 prot_Q9SAK2 => Diphosphate, Pyrophosphate + 3 H+, proton + ent-Kaurene in the chloroplast. ent-copalyl-diphosphate diphosphate-lyase (EC 4.2.3.19), encoded by At1g79460. Rhea 22220, 22221; KEGG R05092; MetaNetX MNXR109314. Imported from aragem model, gpr from Uniprot
- 3 H+, proton + Geranylgeranyl_diphosphate + 0.447296 prot_standard => 9alpha-Copalyl diphosphate in the chloroplast. 9alpha-copalyl-diphosphate lyase (decyclizing) (EC 5.5.1.14), no gene assigned. Rhea 25524, 25525; KEGG R06312; MetaNetX MNXR110132. Imported from aragem model, gpr from Uniprot
- 9alpha-Copalyl diphosphate + 0.447296 prot_standard => Diphosphate, Pyrophosphate + 3 H+, proton + 9beta-Pimara-7,15-diene in the chloroplast. 9alpha-copalyl-diphosphate diphosphate-lyase (9beta-pimara-7,15-diene-forming) (EC 4.2.3.35), no gene assigned. Rhea 25560, 25561; KEGG R09117; MetaNetX MNXR112557. Imported from aragem model, gpr from Uniprot
- ent-Copalyl diphosphate + 0.447296 prot_standard => Diphosphate, Pyrophosphate + 3 H+, proton + (+)-Sandaracopimaradiene in the chloroplast. ent-copalyl-diphosphate diphosphate-lyase [ent-sandaracopimara-8(14),15-diene-forming] (EC 4.2.3.29), no gene assigned. Rhea 25536, 25537; KEGG R09120; MetaNetX MNXR112560. Imported from aragem model, gpr from Uniprot
- ent-Copalyl diphosphate + 0.447296 prot_standard => Diphosphate, Pyrophosphate + 3 H+, proton + ent-Isokaurene in the chloroplast. ent-copalyl-diphosphate diphosphate-lyase (cyclizing, ent-isokaurene-forming) (EC 4.2.3.103), no gene assigned. Rhea 25759, 25760; KEGG R09903; MetaNetX MNXR113300. Imported from aragem model, gpr from Uniprot

Genes: At4g02780, At1g79460